Nicotinate and nicotinamide metabolism in Hoylesella marshii DSM 16973 = JCM 13450
Subsystem of 862515.4 (emmamglass/ProbioticsAndWomensHealth), a genome-scale metabolic model of Hoylesella marshii DSM 16973 = JCM 13450. It holds 15 reactions and 18 genes.
The model file names no subsystems; reactions are grouped by the subsystem or pathway that their identifiers have in BiGG, VMH, KEGG or MetaCyc, so a group may be only a fragment of its pathway.
Gene identifiers with a prefix, such as peo:AS203_04760, appear to be sequence matches in KEGG and can belong to other species.

1. NAD diphosphatase, EC 3.6.1.22, 3.6.1.9
   H2O + NAD => Nicotinamide ribonucleotide + AMP + 2 H+  (cytosol)
   Genes: peo:AS203_04760

2. Nicotinamide ribonucleotide phosphohydrolase, EC 3.1.3.5
   H2O + Nicotinamide ribonucleotide <=> N-Ribosylnicotinamide + Phosphate  (cytosol)
   Genes: mip:AXH82_10840 or peo:AS203_09005 or peo:AS203_01950 or dun:FDZ78_08885 or ble:BleG1_3371

3. N-Ribosylnicotinamide:orthophosphate ribosyltransferase, EC 2.4.2.1
   Phosphate + N-Ribosylnicotinamide <=> H+ + Nicotinamide + Ribose 1-phosphate  (cytosol)
   Genes: peo:AS203_02085

4. Nicotinamidase, EC 3.5.1.19, 3.5.1.4
   Nicotinamide + H2O <=> NH3 + Niacin  (cytosol)
   Genes: peo:AS203_00885

5. Nicotinate Phosphoribosyltransferase, EC 2.4.2.11
   PPi + Nicotinate ribonucleotide <=> Niacin + PRPP  (cytosol)
   Genes: vpr:Vpar_0276

6. Nicotinate D-ribonucleoside:orthophosphate ribosyltransferase, EC 2.4.2.1
   Nicotinate D-ribonucleoside + Phosphate <=> H+ + Niacin + Ribose 1-phosphate  (cytosol)
   Genes: peo:AS203_02085

7. Atp:Nicotinamide-Nucleotide Adenylyltransferase, Nucleus, EC 2.7.7.1, 2.7.7.18
   ATP + Nicotinamide ribonucleotide <=> NAD + PPi  (cytosol)
   Genes: vbc:C5Q97_19795 or pje:CRM71_01195

8. Nicotinamide-D-ribonucleotide amidohydrolase, EC 3.5.1.42
   H2O + Nicotinamide ribonucleotide <=> NH3 + Nicotinate ribonucleotide  (cytosol)
   Genes: pru:PRU_0747

9. Deamino-NAD+ nucleotidohydrolase, EC 3.6.1.22, 3.6.1.9
   H2O + Deamido-NAD <=> AMP + Nicotinate ribonucleotide + 2 H+  (cytosol)
   Genes: peo:AS203_04760

10. Nicotinate D-ribonucleotide phosphohydrolase, EC 3.1.3.5
   H2O + Nicotinate ribonucleotide => Nicotinate D-ribonucleoside + Phosphate  (cytosol)
   Genes: mip:AXH82_10840 or peo:AS203_09005 or peo:AS203_01950 or dun:FDZ78_08885 or ble:BleG1_3371

11. Atp:Nicotinamide-Nucleotide Adenylyltransferase, Nucleus, EC 2.7.7.1, 2.7.7.18
   ATP + Nicotinate ribonucleotide => PPi + Deamido-NAD  (cytosol)
   Genes: vbc:C5Q97_19795 or pje:CRM71_01195

12. Nad(+) Synthase (Glutamine-Hydrolysing), EC 6.3.5.1
   H2O + ATP + L-Glutamine + Deamido-NAD => NAD + PPi + AMP + L-Glutamate + 2 H+  (cytosol)
   Genes: peo:AS203_07900

13. Nad(P)(+) Transhydrogenase (B-Specific), EC 1.6.1.1, 1.6.1.2, 1.6.1.3
   NAD + NADPH <=> NADH + NADP  (cytosol)
   Genes: pcre:NCTC12858_01219 or pcre:NCTC12858_01220 or pcre:NCTC12858_01221

14. Quinolinate Synthase, EC 2.5.1.72
   Iminoaspartate + Glycerone-phosphate => Quinolinate + 2 H2O + Phosphate + H+  (cytosol)
   Genes: saga:M5M_19155

15. Rxnbwi-19.X, EC 2.7.1.23
   ATP + NAD <=> NADP + ADP + H+  (cytosol)
   Genes: pru:PRU_1941